# Vitamin B6 metabolism - Geobacillus sp. 12AMOR1
KEGG pathway gea00750
Organism: Geobacillus sp. 12AMOR1 (Prokaryotes > Bacteria > Bacilli > Geobacillus)
Genes are placed on KEGG's reference pathway by orthology. The organism may not use every step.
Class: Metabolism > Metabolism of cofactors and vitamins

Reactions
  2-Oxo-3-hydroxy-4-phosphobutanoate <=> O-Phospho-4-hydroxy-L-threonine. O-Phospho-4-hydroxy-L-threonine + 2-Oxoglutarate <=> 2-Oxo-3-hydroxy-4-phosphobutanoate + L-Glutamate (R05085, EC 2.6.1.52). Catalysed by phosphoserine aminotransferase: serC (GARCT_00626).
  D-Ribose 5-phosphate + D-Glyceraldehyde 3-phosphate + L-Glutamine => Pyridoxal phosphate. D-Ribose 5-phosphate + D-Glyceraldehyde 3-phosphate + L-Glutamine <=> Pyridoxal phosphate + L-Glutamate + 3 H2O + Orthophosphate (R10089, EC 4.3.3.6). Catalysed by pyridoxal 5'-phosphate synthase pdxS subunit: pdxS (GARCT_00016); pyridoxal 5'-phosphate synthase pdxT subunit: pdxT (GARCT_00017).
  O-Phospho-4-hydroxy-L-threonine => 4-Hydroxy-L-threonine. O-Phospho-4-hydroxy-L-threonine + H2O <=> 4-Hydroxy-L-threonine + Orthophosphate (R05086, EC 4.2.3.1). Catalysed by threonine synthase: thrC_2 (GARCT_02997).
  Pyridoxal => Pyridoxal phosphate. ATP + Pyridoxal <=> ADP + Pyridoxal phosphate (R00174, EC 2.7.1.35). Catalysed by pyridoxine kinase: pdxK (GARCT_03428).
  Pyridoxine => Pyridoxine phosphate. ATP + Pyridoxine <=> ADP + Pyridoxine phosphate (R01909, EC 2.7.1.35). Catalysed by pyridoxine kinase: pdxK.
  Pyridoxamine => Pyridoxamine phosphate. ATP + Pyridoxamine <=> ADP + Pyridoxamine phosphate (R02493, EC 2.7.1.35). Catalysed by pyridoxine kinase: pdxK.

Modules complete in this genome
  Pyridoxal phosphate biosynthesis, R5P + glyceraldehyde-3P + glutamine => pyridoxal-P (M00916)
